One subsystem of 36839.0 (lanl/friendlyNets), a genome-scale metabolic model of Clostridium felsineum: 17 reactions and 25 genes.
The model file names no subsystems; reactions are grouped by the subsystem or pathway that their identifiers have in BiGG, VMH, KEGG or MetaCyc, so a group may be only a fragment of its pathway.

1. Carbon-dioxide:ammonia ligase (ADP-forming,carbamate-phosphorylating), EC 6.3.4.16, 6.3.4.16-
   H2O + 2 ATP + CO2 + NH3 -> Carbamoylphosphate + 2 ADP + Phosphate + 3 H+  (cytosol)
   Genes: WP_077834479.1

2. L-Aspartic acid:oxygen oxidoreductase (deaminating), EC 1.4.3.16, 1.4.3.2
   O2 + H2O + L-Aspartate -> NH3 + H2O2 + Oxaloacetate  (cytosol)
   Genes: WP_077853408.1

3. L-Aspartate:2-oxoglutarate aminotransferase, EC 2.6.1.1
   2-Oxoglutarate + L-Aspartate <-> L-Glutamate + Oxaloacetate  (cytosol)
   Genes: WP_077850754.1 or WP_077852480.1 or WP_077851345.1 or WP_077851548.1 or WP_077852675.1 or WP_077850915.1 or WP_077852675.1

4. L-Alanine:2-oxoglutarate aminotransferase, EC 2.6.1.2
   2-Oxoglutarate + L-Alanine <-> Pyruvate + L-Glutamate  (cytosol)
   Genes: WP_077853396.1

5. L-glutamine:D-fructose-6-phosphate isomerase (deaminating), EC 2.6.1.16
   L-Glutamine + D-fructose-6-phosphate <-> L-Glutamate + D-Glucosamine phosphate  (cytosol)
   Genes: WP_077852194.1

6. 4-Aminobutanoate:2-oxoglutarate aminotransferase, EC 2.6.1.19
   GABA + 2-Oxoglutarate <-> 4-Oxobutanoate + L-Glutamate  (cytosol)
   Genes: WP_077832042.1

7. L-Glutamate:ammonia ligase (ADP-forming), EC 6.3.1.2
   ATP + NH3 + L-Glutamate -> ADP + Phosphate + L-Glutamine + H+  (cytosol)
   Genes: WP_077833180.1

8. L-aspartate:L-glutamine amido-ligase (AMP-forming), EC 6.3.5.4
   L-Glutamine + H2O + ATP + L-Aspartate -> L-Asparagine + PPi + AMP + L-Glutamate + 2 H+  (cytosol)
   Genes: WP_242951879.1

9. L-Glutamate:NADP+ oxidoreductase (deaminating), EC 1.4.1.3, 1.4.1.4
   H2O + NADP + L-Glutamate <-> NADPH + NH3 + 2-Oxoglutarate + H+  (cytosol)
   Genes: WP_077832748.1 or WP_077851639.1

10. L-Glutamate:NADP+ oxidoreductase (transaminating), EC 1.4.1.13
   NADP + 2 L-Glutamate <-> NADPH + 2-Oxoglutarate + L-Glutamine + H+  (cytosol)
   Genes: WP_077832748.1 and WP_077851639.1

11. L-Glutamine amidohydrolase, EC 3.5.1.2, 3.5.1.38, 6.3.5.4
   H2O + L-Glutamine -> NH3 + L-Glutamate  (cytosol)
   Genes: WP_077851855.1 or WP_077833195.1 or WP_077851225.1 or WP_077851568.1

12. L-glutamine:D-fructose-6-phosphate isomerase (deaminating), EC 2.6.1.16
   L-Glutamine + 6-O-phosphonato-beta-D-fructofuranose -> L-Glutamate + D-Glucosamine phosphate  (cytosol)

13. L-Asparagine amidohydrolase, EC 3.5.1.1, 3.5.1.38
   H2O + L-Asparagine -> NH3 + L-Aspartate  (cytosol)
   Genes: WP_077851602.1

14. aspartate racemase, EC 5.1.1.13
   L-Aspartate <-> D-Aspartate  (cytosol)
   Genes: WP_077851913.1

15. L-Citrulline:L-aspartate ligase (AMP-forming), EC 6.3.4.5
   Citrulline + ATP + L-Aspartate -> PPi + AMP + 2 H+ + L-Argininosuccinate  (cytosol)
   Genes: WP_077834372.1

16. 2-(Nomega-L-arginino)succinate arginine-lyase (fumarate-forming), EC 4.3.2.1
   L-Argininosuccinate <-> L-Arginine + Fumarate  (cytosol)
   Genes: WP_077850791.1

17. L-Aspartate ammonia-lyase, EC 3.5.1.38, 4.3.1.1
   L-Aspartate <-> NH3 + Fumarate  (cytosol)
   Genes: WP_077853124.1 or WP_077835847.1

Genes: WP_077853408.1, WP_242951879.1, WP_077853396.1, WP_077850791.1, WP_077852194.1, WP_077832042.1, WP_077851913.1, WP_077833180.1, WP_077834479.1, WP_077851855.1, WP_077833195.1, WP_077851225.1, WP_077851568.1, WP_077832748.1, WP_077851639.1, WP_077850754.1, WP_077852480.1, WP_077851345.1, WP_077851548.1, WP_077852675.1, WP_077850915.1, WP_077834372.1, WP_077851602.1, WP_077853124.1, WP_077835847.1

Subsystem: Alanine, aspartate and glutamate metabolism